Nucleotides and nucleic acids in an organism or community that the file does not name
Subsystem of SRR9275368.asm1 (Gibbons-Lab/2021_microbiome_course_data), a genome-scale metabolic model of an organism or community that the file does not name. It holds 3 reactions and 2 genes.
The model file names no subsystems; reactions are grouped by the subsystem or pathway that their identifiers have in BiGG, VMH, KEGG or MetaCyc, so a group may be only a fragment of its pathway.

1. Phosphoribosylformylglycinamidine synthase, EC 6.3.5.3
   ATP + N2-Formyl-N1-(5-phospho-D-ribosyl)glycinamide + L-Glutamine + H2O => ADP + 2-(Formamido)-N1-(5-phospho-D-ribosyl)acetamidine + L-Glutamate + 2 H+ + Phosphate  (cytosol)
   Genes: k141_250_102

2. Phosphoribosylaminoimidazole synthetase, EC 6.3.3.1
   ATP + 2-(Formamido)-N1-(5-phospho-D-ribosyl)acetamidine => ADP + 5-amino-1-(5-phospho-D-ribosyl)imidazole + H+ + Phosphate  (cytosol)
   Genes: k141_250_106

3. Uricase, EC 1.7.3.3
   2 H2O + O2 + Urate => Allantoin + CO2 + Hydrogen peroxide  (cytosol)

Genes: k141_250_106, k141_250_102